De Novo Triacylglycerol Biosynthesis TG(22:0/i-21:0/i-24:0) (SMP0106355, PW107396)

Organism: Rattus norvegicus
Category: Metabolic

Steps:
1. NADH + Dihydroxyacetone phosphate + Hydrogen Ion => NAD + Glycerol 3-phosphate; catalyst: Glycerol-3-phosphate dehydrogenase [NAD(+)], cytoplasmic (Gpd1l)
2. Docosanoyl-CoA + Glycerol 3-phosphate => Coenzyme A + LPA(22:0/0:0); catalyst: Glycerol-3-phosphate acyltransferase 2, mitochondrial (Gpat2)
3. Transport: LPA(22:0/0:0) [Mitochondrial Outer Membrane] => LPA(22:0/0:0) [Endoplasmic Reticulum Membrane]
4. Isoheneicosanoyl-CoA + LPA(22:0/0:0) => Coenzyme A + PA(22:0/i-21:0); catalyst: 1-acylglycerol-3-phosphate O-acyltransferase 1
5. Water + PA(22:0/i-21:0) => DG(22:0/i-21:0/0:0) + Phosphate; catalyst: Lipin 2
6. Isotetracosanoyl-CoA + DG(22:0/i-21:0/0:0) => Coenzyme A + TG(22:0/i-21:0/i-24:0); catalyst: Diacylglycerol O-acyltransferase (Dgat1)

Linked pathways:
Glycolysis via Dihydroxyacetone phosphate

Proteins:
Glycerol-3-phosphate dehydrogenase [NAD(+)] (Gpd1l, D3ZAP9); Glycerol-3-phosphate acyltransferase 2, mitochondrial (Gpat2, D3ZI76); 1-acylglycerol-3-phosphate O-acyltransferase 1; Lipin 2; Diacylglycerol O-acyltransferase 1 (Dgat1, Q9ERM3)

Metabolites:
Coenzyme A; DG(22:0/i-21:0/0:0); Dihydroxyacetone phosphate; Docosanoyl-CoA; Glycerol 3-phosphate; Hydrogen Ion; Isoheneicosanoyl-CoA; Isotetracosanoyl-CoA; LPA(22:0/0:0); NAD; NADH; PA(22:0/i-21:0); Phosphate; TG(22:0/i-21:0/i-24:0); Water

Description:
A triglyceride (TG, triacylglycerol, TAG, or triacylglyceride) is an ester derived from glycerol and three fatty acids. Triglycerides are the main constituents of body fat in humans and other animals, as well as vegetable fat. They are also present in the blood to enable the bidirectional transference of adipose fat and blood glucose from the liver, and are a major component of human skin oils (Wikipedia). De novo biosynthesis of triglycerides is also known as the phosphatidic acid pathway, and it is mainly associated with the liver and adipose tissue. All membrane-localized enzymes are coloured dark green in the image. First, dihydroxyacetone phosphate (or glycerone phosphate) from glycolysis is used by the cytosolic enzyme glycerol-3-phosphate dehydrogenase [NAD(+)] to synthesize sn-glycerol 3-phosphate. Second, the mitochondrial outer membrane enzyme glycerol-3-phosphate acyltransferase esterifies an acyl-group to the sn-1 position of sn-glycerol 3-phosphate to form 1-acyl-sn-glycerol 3-phosphate (lysophosphatidic acid or LPA). The next three steps are localized to the endoplasmic reticulum membrane. The enzyme 1-acyl-sn-glycerol-3-phosphate acyltransferase converts LPA into phosphatidic acid (1,2-diacyl-sn-glycerol 3-phosphate) by esterifying an acyl-group to the sn-2 position of the glycerol backbone. Next, magnesium-dependent phosphatidate phosphatase catalyzes the conversion of phosphatidic acid into diacylglycerol. Last, the enzyme diacylglycerol O-acyltransferase synthesizes triacylglycerol from diacylglycerol and a fatty acyl-CoA.